Gut microbiome atlas model msp_0274: Glyoxylate and dicarboxylate metabolism
Organism: Sellimonas intestinalis == Drancourtella massiliensis (metagenomic species pangenome msp_0274)
7 reactions.
The model file names no subsystems; reactions are grouped by the subsystem or pathway that their identifiers have in BiGG, VMH, KEGG or MetaCyc, so a group may be only a fragment of its pathway.

reaction | equation | compartment | EC | gene rule | PMID
4-Hydroxy-2-oxoglutarate glyoxylate-lyase | 4-Hydroxy-2-oxoglutarate -> Pyruvate + Glyoxalate | cytosol | 4.1.3.16, 4.1.1.3, 4.1.2.14 | - | -
Glycolate:NAD+ oxidoreductase | NADH + Glyoxalate + H+ -> NAD + Glycolate | cytosol | 1.1.1.26, 1.1.1.29 | - | -
(S)-2-Hydroxy-acid:oxygen 2-oxidoreductase | O2 + Glycolate -> H2O2 + Glyoxalate | cytosol | 1.1.3.15 | - | -
Formate:NAD+ oxidoreductase | NAD + Formate -> NADH + CO2 | cytosol | 1.2.1.2 | - | -
glycine synthase | NAD + Glycine + Tetrahydrofolate <-> NADH + CO2 + NH3 + 5-10-Methylenetetrahydrofolate | cytosol | 2.1.2.10 | - | -
2-Phosphoglycolate phosphohydrolase | H2O + 2-Phosphoglycolate -> Phosphate + H+ + Glycolate | cytosol | 3.1.3.18 | - | -
L-Glutamate:ferredoxin oxidoreductase (transaminating) | 2-Oxoglutarate + L-Glutamine + 2 H+ + 2 Reducedferredoxin -> 2 L-Glutamate + 2 Oxidizedferredoxin | cytosol | 1.4.7.1 | - | -